thiamine formation from pyrithiamine and oxythiamine (yeast) in an organism or community that the file does not name
Subsystem of Generated by homology with MetaCyc database (JunGeng/Microbiota-D3), a genome-scale metabolic model of an organism or community that the file does not name. It holds 4 reactions and 2 genes.

1. hydroxyethylthiazole kinase, EC 2.7.1.50
   ATP + 5-(2-hydroxyethyl)-4-methylthiazole -> ADP + H+ + 4-methyl-5-(2-phosphooxyethyl)thiazole  (system)
   Genes: WP_002577297.1

2. TMP diphosphorylase;thiamine-phosphate diphosphorylase;thiamine monophosphate pyrophosphorylase;thiamine phosphate synthase, EC 2.5.1.3
   4-amino-2-methyl-5-(diphosphooxymethyl)pyrimidine + H+ + 4-methyl-5-(2-phosphooxyethyl)thiazole -> diphosphate + thiamine phosphate  (system)
   Genes: WP_002577298.1

3. HMP kinase;4-amino-2-methyl-5-hydroxymethylpyrimidine kinase;hydroxymethylpyrimidine (HMP) kinase, EC 2.7.1.49
   ATP + 4-amino-2-methyl-5-pyrimidinemethanol -> ADP + 4-amino-2-methyl-5-(phosphooxymethyl)pyrimidine + H+  (system)
   Genes: WP_002577298.1

4. 4-amino-2-methyl-5-phosphomethylpyrimidine kinase;HMP-P kinase;4-amino-2-methyl-5-hydroxymethylpyrimidine phosphate kinase;hydroxymethylpyrimidine phosphate (HMP-P) kinase, EC 2.7.4.7
   4-amino-2-methyl-5-(phosphooxymethyl)pyrimidine + ATP -> ADP + 4-amino-2-methyl-5-(diphosphooxymethyl)pyrimidine  (system)
   Genes: WP_002577298.1